Corynebacterium_SEED_model (zhangxinyuya/iCZ870): Transport
Organism: an organism or community that the file does not name
80 reactions and 65 genes.
The model file names no subsystems; reactions are grouped by the subsystem or pathway that their identifiers have in BiGG, VMH, KEGG or MetaCyc, so a group may be only a fragment of its pathway.

reaction | equation | compartment | EC | gene rule | PMID
rxn05561_c0: Transport of dicarboxylates extracellular | H+ [extracellular_0] + Fumarate [extracellular_0] <-> H+ [cytosol_0] + Fumarate [cytosol_0] | several | 2.A.56.-.- | fig|6666666.1394842.peg.2369 | -
rxn10118_c0: hydrogenase (ubiquinone-8: 2 protons) | 2 H+ [cytosol_0] + H2 [cytosol_0] + Ubiquinone-8 [cytosol_0] -> 2 H+ [extracellular_0] + Ubiquinol-8 [cytosol_0] | several | 1.18.99.1 | unknown genes and fig|6666666.1394842.peg.1283 and unknown genes | -
rxn05654_c0: Transport of succinate extracellular | Succinate [extracellular_0] + H+ [extracellular_0] <-> Succinate [cytosol_0] + H+ [cytosol_0] | several | 2.A.56.-.- | fig|6666666.1394842.peg.2369 | -
rxn05614_c0: L-methionine R-oxide transport via ABC system | H2O [cytosol_0] + ATP [cytosol_0] + L-methionine R-oxide [extracellular_0] -> ADP [cytosol_0] + Phosphate [cytosol_0] + H+ [cytosol_0] + L-methionine R-oxide [cytosol_0] | several | - | fig|6666666.1394842.peg.713 and unknown gene and fig|6666666.1394842.peg.711 | -
rxn10344_c0: Lead (Pb+2) ABC transporter | H2O [cytosol_0] + ATP [cytosol_0] + Pb [cytosol_0] -> ADP [cytosol_0] + Phosphate [cytosol_0] + H+ [cytosol_0] + Pb [extracellular_0] | several | - | fig|6666666.1394842.peg.3204 or fig|6666666.1394842.peg.454 or fig|6666666.1394842.peg.3112 or fig|6666666.1394842.peg.3149 or fig|6666666.1394842.peg.3147 or fig|6666666.1394842.peg.3179 or fig|6666666.1394842.peg.3202 or fig|6666666.1394842.peg.3203 or fig|6666666.1394842.peg.3113 | -
rxn05582_c0: glycine transport in/out via proton symport | Glycine [extracellular_0] + H+ [extracellular_0] <-> Glycine [cytosol_0] + H+ [cytosol_0] | several | 2.A.3.1.- | fig|6666666.1394842.peg.546 | -
rxn10537_c0: glycine reversible transport via sodium symport | Glycine [extracellular_0] + Na+ [extracellular_0] <-> Glycine [cytosol_0] + Na+ [cytosol_0] | several | - | fig|6666666.1394842.peg.3074 | -
rxn05505_c0: arsenobetaine transport in via proton symport | H+ [extracellular_0] + ARSENOBETAINE [extracellular_0] <-> H+ [cytosol_0] + ARSENOBETAINE [cytosol_0] | several | - | fig|6666666.1394842.peg.2362 or fig|6666666.1394842.peg.976 | -
rxn11268_c0: phosphate ABC transporter permease protein | PPi [cytosol_0] + H+ [cytosol_0] -> PPi [extracellular_0] + H+ [extracellular_0] | several | - | fig|6666666.1394842.peg.534 | -
rxn05647_c0: salicin transport via PEP:Pyr PTS | Phosphoenolpyruvate [cytosol_0] + Salicin [extracellular_0] <-> Pyruvate [cytosol_0] + Salicin-6P [cytosol_0] | several | - | (fig|6666666.1394842.peg.1491 or fig|6666666.1394842.peg.2852 or fig|6666666.1394842.peg.2851) and (fig|6666666.1394842.peg.1491 or fig|6666666.1394842.peg.2851 or fig|6666666.1394842.peg.2852) and unknown gene and fig|6666666.1394842.peg.1872 and (fig|6666666.1394842.peg.2851 or fig|6666666.1394842.peg.2852 or fig|6666666.1394842.peg.1491) | -
rxn05569_c0: D-glucosamine transport via PEP:Pyr PTS | Phosphoenolpyruvate [cytosol_0] + GLUM [extracellular_0] <-> Pyruvate [cytosol_0] + D-Glucosamine phosphate [cytosol_0] | several | - | fig|6666666.1394842.peg.1872 and unknown gene | -
rxn05560_c0: D-fructose transport via PEP:Pyr PTS | Phosphoenolpyruvate [cytosol_0] + D-Fructose [extracellular_0] <-> Pyruvate [cytosol_0] + D-fructose-1-phosphate [cytosol_0] | several | - | fig|6666666.1394842.peg.1872 and fig|6666666.1394842.peg.1875 and fig|6666666.1394842.peg.1875 and unknown gene and fig|6666666.1394842.peg.1875 | -
rxn05617_c0: mannitol transport via PEP:Pyr PTS | Phosphoenolpyruvate [cytosol_0] + D-Mannitol [extracellular_0] <-> Pyruvate [cytosol_0] + D-mannitol-1-phosphate [cytosol_0] | several | - | unknown genes and fig|6666666.1394842.peg.1872 | -
rxn05607_c0: maltose transport via PEP:Pyr PTS | Phosphoenolpyruvate [cytosol_0] + Maltose [extracellular_0] <-> Pyruvate [cytosol_0] + maltose-6-phosphate [cytosol_0] | several | - | unknown genes and fig|6666666.1394842.peg.1872 and unknown gene | -
rxn05655_c0: sucrose transport via PEP:Pyr PTS | Phosphoenolpyruvate [cytosol_0] + Sucrose [extracellular_0] <-> Pyruvate [cytosol_0] + 6-Phosphosucrose [cytosol_0] | several | - | unknown gene and fig|6666666.1394842.peg.1872 and unknown genes | -
rxn05567_c0: Galactitol transport via PEP:Pyr PTS | Phosphoenolpyruvate [cytosol_0] + Dulcose [extracellular_0] <-> Pyruvate [cytosol_0] + Galactitol 1-phosphate [cytosol_0] | several | - | unknown genes and fig|6666666.1394842.peg.1872 | -
rxn05485_c0: N-Acetyl-D-glucosamine transport via PEP:Pyr PTS | Phosphoenolpyruvate [cytosol_0] + N-Acetyl-D-glucosamine [extracellular_0] <-> Pyruvate [cytosol_0] + N-Acetyl-D-glucosamine 6-phosphate [cytosol_0] | several | - | fig|6666666.1394842.peg.2782 and fig|6666666.1394842.peg.1872 and unknown gene and fig|6666666.1394842.peg.2782 | -
rxn05501_c0: arbutin transport via PEP:Pyr PTS | Phosphoenolpyruvate [cytosol_0] + Ursin [extracellular_0] <-> Pyruvate [cytosol_0] + Arbutin-6P [cytosol_0] | several | - | fig|6666666.1394842.peg.1872 and (fig|6666666.1394842.peg.1491 or fig|6666666.1394842.peg.2851 or fig|6666666.1394842.peg.2852) and (fig|6666666.1394842.peg.1491 or fig|6666666.1394842.peg.2852 or fig|6666666.1394842.peg.2851) and unknown gene and (fig|6666666.1394842.peg.2851 or fig|6666666.1394842.peg.2852 or fig|6666666.1394842.peg.1491) | -
rxn10184_c0: D-sorbitol transport via PEP:Pyr PTS | Phosphoenolpyruvate [cytosol_0] + Sorbitol [extracellular_0] <-> Pyruvate [cytosol_0] + Sorbitol 6-phosphate [cytosol_0] | several | - | unknown genes and fig|6666666.1394842.peg.1872 and unknown genes | -
rxn05610_c0: D-mannose transport via PEP:Pyr PTS | Phosphoenolpyruvate [cytosol_0] + D-Mannose [extracellular_0] <-> Pyruvate [cytosol_0] + D-mannose-6-phosphate [cytosol_0] | several | - | fig|6666666.1394842.peg.1872 and unknown genes | -
rxn05226_c0: D glucose transport via PEP Pyr PTS | D-Glucose [extracellular_0] + Phosphoenolpyruvate [cytosol_0] <-> Pyruvate [cytosol_0] + D-glucose-6-phosphate [cytosol_0] | several | - | unknown genes and fig|6666666.1394842.peg.1872 and unknown genes | -
rxn02005_c0: trehalose transport via PEP:Pyr PTS | Phosphoenolpyruvate [cytosol_0] + TRHL [extracellular_0] <-> Pyruvate [cytosol_0] + Trehalose 6-phosphate [cytosol_0] | several | - | fig|6666666.1394842.peg.1872 and unknown genes | -
rxn05516_c0: Cadmium translocating P type ATPase | H2O [cytosol_0] + ATP [cytosol_0] + Cd2+ [cytosol_0] -> ADP [cytosol_0] + Phosphate [cytosol_0] + H+ [cytosol_0] + Cd2+ [extracellular_0] | several | 3.6.3.3, 3.6.3.46, 3.A.3.-.- | fig|6666666.1394842.peg.454 or fig|6666666.1394842.peg.3112 or fig|6666666.1394842.peg.3204 or fig|6666666.1394842.peg.3203 or fig|6666666.1394842.peg.3113 or fig|6666666.1394842.peg.3149 or fig|6666666.1394842.peg.3147 or fig|6666666.1394842.peg.3179 or fig|6666666.1394842.peg.3202 | -
rxn05158_c0: ATP phosphohydrolase glycerol 3 phosphate importing | H2O [cytosol_0] + ATP [cytosol_0] + Glycerol-3-phosphate [extracellular_0] -> ADP [cytosol_0] + Phosphate [cytosol_0] + H+ [cytosol_0] + Glycerol-3-phosphate [cytosol_0] | several | 3.6.3.20, 7.6.2.j | fig|6666666.1394842.peg.1518 or fig|6666666.1394842.peg.1516 or fig|6666666.1394842.peg.1515 | -
rxn05319_c0: H2Ot5 | H2O [cytosol_0] -> H2O [extracellular_0] | several | - | unknown gene | -
rxn05298_c0: Na plus glutamate symport | L-Glutamate [extracellular_0] + Na+ [extracellular_0] <-> L-Glutamate [cytosol_0] + Na+ [cytosol_0] | several | - | fig|6666666.1394842.peg.2922 or fig|6666666.1394842.peg.2679 | -
rxn05466_c0: Ammonia transport via diffusion | NH3 [extracellular_0] <-> NH3 [cytosol_0] | several | - | fig|6666666.1394842.peg.2084 or fig|6666666.1394842.peg.1734 | -
rxn10131_c0: arginine/ornithine antiporter | L-Arginine [extracellular_0] + Ornithine [cytosol_0] <-> L-Arginine [cytosol_0] + Ornithine [extracellular_0] | several | - | fig|6666666.1394842.peg.1111 | -
rxn05219_c0: nonpolar amino acid transporting ATPase | H2O [cytosol_0] + ATP [cytosol_0] + L-Methionine [extracellular_0] -> ADP [cytosol_0] + Phosphate [cytosol_0] + L-Methionine [cytosol_0] + H+ [cytosol_0] | several | 3.6.3.22 | fig|6666666.1394842.peg.711 and fig|6666666.1394842.peg.713 and unknown gene | -
rxn10113_c0: cytochrome oxidase bo3 (ubiquinol-8: 2.5 protons) | 0.5 O2 [cytosol_0] + 2.5 H+ [cytosol_0] + Ubiquinol-8 [cytosol_0] -> H2O [cytosol_0] + 2.5 H+ [extracellular_0] + Ubiquinone-8 [cytosol_0] | several | - | (fig|6666666.1394842.peg.1283 and fig|6666666.1394842.peg.1282) or unknown genes and fig|6666666.1394842.peg.435) or unknown genes and fig|6666666.1394842.peg.2222) | -
rxn05150_c0: zinc transport via ABC system | H2O [cytosol_0] + ATP [cytosol_0] + Zn2+ [extracellular_0] -> ADP [cytosol_0] + Phosphate [cytosol_0] + Zn2+ [cytosol_0] + H+ [cytosol_0] | several | 3.A.1.15.-, 7.2.2.s | (fig|6666666.1394842.peg.2773 or fig|6666666.1394842.peg.45) and unknown genes | -
rxn05649_c0: D serine transport via proton symport | H+ [extracellular_0] + D-Serine [extracellular_0] <-> H+ [cytosol_0] + D-Serine [cytosol_0] | several | 2.A.3.1.- | fig|6666666.1394842.peg.546 | -
rxn05307_c0: SERt2 | L-Serine [extracellular_0] + H+ [extracellular_0] <-> L-Serine [cytosol_0] + H+ [cytosol_0] | several | 2.A.42.-.- | fig|6666666.1394842.peg.546 | -
rxn05183_c0: D methionine transport via ABC system | H2O [cytosol_0] + ATP [cytosol_0] + D-Methionine [extracellular_0] -> ADP [cytosol_0] + Phosphate [cytosol_0] + H+ [cytosol_0] + D-Methionine [cytosol_0] | several | 7.4.2.j | fig|6666666.1394842.peg.711 and unknown gene and fig|6666666.1394842.peg.713 | -
rxn05202_c0: Xanthine ion-coupled transport | H+ [extracellular_0] + XAN [extracellular_0] <-> H+ [cytosol_0] + XAN [cytosol_0] | several | 2.A.40.-.- | fig|6666666.1394842.peg.2388 | -
rxn05608_c0: ATP phosphohydrolase disaccharide importing | H2O [cytosol_0] + ATP [cytosol_0] + Amylotriose [extracellular_0] -> ADP [cytosol_0] + Phosphate [cytosol_0] + H+ [cytosol_0] + Amylotriose [cytosol_0] | several | 3.6.3.18 | unknown gene and fig|6666666.1394842.peg.808 and unknown genes | -
rxn05494_c0: D alanine transport via proton symport | H+ [extracellular_0] + D-Alanine [extracellular_0] <-> H+ [cytosol_0] + D-Alanine [cytosol_0] | several | 2.A.3.1.- | fig|6666666.1394842.peg.546 or (fig|6666666.1394842.peg.546 and unknown gene) | -
rxn05170_c0: Maltose-ABC transport | H2O [cytosol_0] + ATP [cytosol_0] + Maltose [extracellular_0] -> ADP [cytosol_0] + Phosphate [cytosol_0] + H+ [cytosol_0] + Maltose [cytosol_0] | several | 3.6.3.18, 3.6.3.19, 3.A.1.1.- | fig|6666666.1394842.peg.808 | -
rxn05484_c0: acetoacetate transport via proton symport | H+ [extracellular_0] + Acetoacetate [extracellular_0] <-> H+ [cytosol_0] + Acetoacetate [cytosol_0] | several | - | fig|6666666.1394842.peg.1301 | -
rxn05683_c0: Butyrate transport via proton symport reversible | H+ [extracellular_0] + Butyrate [extracellular_0] <-> H+ [cytosol_0] + Butyrate [cytosol_0] | several | - | fig|6666666.1394842.peg.1301 | -
rxn05312_c0: Inorganic phosphate transporter | Phosphate [cytosol_0] + H+ [cytosol_0] -> Phosphate [extracellular_0] + H+ [extracellular_0] | several | 2.A.20.-.- | fig|6666666.1394842.peg.534 | -
rxn05153_c0: sulfate transporting ATPase | H2O [cytosol_0] + ATP [cytosol_0] + Sulfate [extracellular_0] -> ADP [cytosol_0] + Phosphate [cytosol_0] + Sulfate [cytosol_0] + H+ [cytosol_0] | several | 3.6.3.25 | fig|6666666.1394842.peg.2954 | -
rxn05651_c0: sulfate transport in via proton symport | Sulfate [extracellular_0] + H+ [extracellular_0] <-> Sulfate [cytosol_0] + H+ [cytosol_0] | several | 2.A.53.-.- | fig|6666666.1394842.peg.1611 or fig|6666666.1394842.peg.2629 or fig|6666666.1394842.peg.955 | -
rxn05195_c0: ATP phosphohydrolase ferric ion transporting | H2O [cytosol_0] + ATP [cytosol_0] + fe3 [extracellular_0] -> ADP [cytosol_0] + Phosphate [cytosol_0] + H+ [cytosol_0] + fe3 [cytosol_0] | several | 3.6.3.30, 7.2.2.e | unknown gene | -
rxn10121_c0: Nitrate reductase (Menaquinol-8) | 2 H+ [cytosol_0] + Nitrate [cytosol_0] + Menaquinol 8 [cytosol_0] <-> H2O [cytosol_0] + 2 H+ [extracellular_0] + Nitrite [cytosol_0] + Menaquinone 8 [cytosol_0] | several | - | fig|6666666.1394842.peg.1319 and fig|6666666.1394842.peg.1320 and fig|6666666.1394842.peg.1318 and fig|6666666.1394842.peg.1321 | -
rxn05579_c0: Glycine betaine transport via proton symport reversible | H+ [extracellular_0] + BET [extracellular_0] <-> H+ [cytosol_0] + BET [cytosol_0] | several | 2.A.1.6.- | fig|6666666.1394842.peg.976 or fig|6666666.1394842.peg.2362 | -
rxn05618_c0: manganese transport in via proton symport | Mn2+ [extracellular_0] + H+ [extracellular_0] -> Mn2+ [cytosol_0] + H+ [cytosol_0] | several | 2.A.55.-.- | fig|6666666.1394842.peg.3159 | -
rxn10474_c0: cobalt transport in/out via permease (no H+) | Co2+ [cytosol_0] <-> Co2+ [extracellular_0] | several | - | fig|6666666.1394842.peg.88 | -
rxn10120_c0: Nitrate reductase (Ubiquinol-8) | 2 H+ [cytosol_0] + Nitrate [cytosol_0] + Ubiquinol-8 [cytosol_0] -> H2O [cytosol_0] + 2 H+ [extracellular_0] + Nitrite [cytosol_0] + Ubiquinone-8 [cytosol_0] | several | 1.7.99.4 | fig|6666666.1394842.peg.1320 and fig|6666666.1394842.peg.1319 and fig|6666666.1394842.peg.1321 and fig|6666666.1394842.peg.1318 | -
rxn05613_c0: L-methionine S-oxide transport via ABC system | H2O [cytosol_0] + ATP [cytosol_0] + L-Methionine S-oxide [extracellular_0] -> ADP [cytosol_0] + Phosphate [cytosol_0] + H+ [cytosol_0] + L-Methionine S-oxide [cytosol_0] | several | - | fig|6666666.1394842.peg.711 and unknown gene and fig|6666666.1394842.peg.713 | -
rxn10343_c0: Mercury (Hg+2) ABC transporter | H2O [cytosol_0] + ATP [cytosol_0] + Hg2+ [cytosol_0] -> ADP [cytosol_0] + Phosphate [cytosol_0] + H+ [cytosol_0] + Hg2+ [extracellular_0] | several | - | fig|6666666.1394842.peg.3113 or fig|6666666.1394842.peg.3203 or fig|6666666.1394842.peg.3202 or fig|6666666.1394842.peg.3149 or fig|6666666.1394842.peg.3179 or fig|6666666.1394842.peg.3147 or fig|6666666.1394842.peg.3112 or fig|6666666.1394842.peg.454 or fig|6666666.1394842.peg.3204 | -
rxn10806_c0: cytochrome oxidase bd (menaquinol-8: 2 protons) | 0.5 O2 [cytosol_0] + 2 H+ [cytosol_0] + Menaquinol 8 [cytosol_0] -> H2O [cytosol_0] + 2 H+ [extracellular_0] + Menaquinone 8 [cytosol_0] | several | - | fig|6666666.1394842.peg.1283 or fig|6666666.1394842.peg.2222 or fig|6666666.1394842.peg.1282 or fig|6666666.1394842.peg.435 | -
rxn05201_c0: Hypoxanthine ion-coupled transport | H+ [extracellular_0] + HYXN [extracellular_0] <-> H+ [cytosol_0] + HYXN [cytosol_0] | several | - | fig|6666666.1394842.peg.909 | -
rxn10043_c0: cytochrome-c oxidase (H+/e- = 2) | 0.5 O2 [cytosol_0] + 6 H+ [cytosol_0] + 2 Cytochrome c2+ [cytosol_0] <-> H2O [cytosol_0] + 4 H+ [extracellular_0] + 2 Cytochrome c3+ [cytosol_0] | several | 1.9.3.1 | unknown gene and fig|6666666.1394842.peg.2652 and fig|6666666.1394842.peg.2227 and fig|6666666.1394842.peg.2224 | -
rxn10174_c0: maltohexaose transport via ABC system | H2O [cytosol_0] + ATP [cytosol_0] + Maltohexaose [extracellular_0] -> ADP [cytosol_0] + Phosphate [cytosol_0] + H+ [cytosol_0] + Maltohexaose [cytosol_0] | several | - | fig|6666666.1394842.peg.808 | -
rxn05223_c0: Biotin ABC transporter | H2O [cytosol_0] + ATP [cytosol_0] + BIOT [extracellular_0] -> ADP [cytosol_0] + Phosphate [cytosol_0] + H+ [cytosol_0] + BIOT [cytosol_0] | several | - | fig|6666666.1394842.peg.1900 | -
rxn05468_c0: O2 transport via diffusion | O2 [extracellular_0] <-> O2 [cytosol_0] | several | - | unknown gene | -
rxn09692_c0: choline transport via proton symport | H+ [extracellular_0] + Choline [extracellular_0] <-> H+ [cytosol_0] + Choline [cytosol_0] | several | - | fig|6666666.1394842.peg.2339 or fig|6666666.1394842.peg.2597 or fig|6666666.1394842.peg.2596 | -
rxn05206_c0: Potassium uptake | K+ [extracellular_0] <-> K+ [cytosol_0] | several | 1.A.1.-.- | fig|6666666.1394842.peg.2555 | -
rxn05177_c0: thiamine transport via ABC system | H2O [cytosol_0] + ATP [cytosol_0] + Thiamin [extracellular_0] -> ADP [cytosol_0] + Phosphate [cytosol_0] + H+ [cytosol_0] + Thiamin [cytosol_0] | several | 7.6.2.p | fig|6666666.1394842.peg.1207 and unknown gene and fig|6666666.1394842.peg.1206 | -
rxn05467_c0: CO2 transporter via diffusion | CO2 [extracellular_0] <-> CO2 [cytosol_0] | several | - | unknown gene | -
rxn12549_c0: 4-Hydroxybenzoate transport via proton symport | H+ [extracellular_0] + 4-Hydroxybenzoate [extracellular_0] -> 4-Hydroxybenzoate [cytosol_0] + H+ [cytosol_0] | several | - | unknown gene | -
rxn05244_c0: Branched chain amino acid:H+ symporter (Isoleucine) | L-Isoleucine [extracellular_0] + H+ [extracellular_0] -> L-Isoleucine [cytosol_0] + H+ [cytosol_0] | several | - | unknown gene | -
rxn10161_c0: Octadecanoate transport via proton symport | ocdca [extracellular_0] + H+ [extracellular_0] -> H+ [cytosol_0] + ocdca [cytosol_0] | several | - | unknown gene | -
rxn05148_c0: Heme transport via ABC system | Heme [extracellular_0] + H2O [cytosol_0] + ATP [cytosol_0] -> H+ [cytosol_0] + ADP [cytosol_0] + Heme [cytosol_0] + Phosphate [cytosol_0] | several | - | unknown gene | -
rxn10473_c0: chlorideion transport out via diffusion | Cl- [extracellular_0] -> Cl- [cytosol_0] | several | - | unknown gene | -
rxn05301_c0: TYRt6 | H+ [extracellular_0] + L-Tyrosine [extracellular_0] -> L-Tyrosine [cytosol_0] + H+ [cytosol_0] | several | 2.A.3.1.- | unknown gene | -
rxn10163_c0: Tetradecanoate transport via proton symport | Myristic acid [extracellular_0] + H+ [extracellular_0] -> H+ [cytosol_0] + Myristic acid [cytosol_0] | several | - | unknown gene | -
rxn05175_c0: spermidine transport via ABC system | ATP [cytosol_0] + Spermidine [extracellular_0] + H2O [cytosol_0] -> H+ [cytosol_0] + Spermidine [cytosol_0] + ADP [cytosol_0] + Phosphate [cytosol_0] | several | 3.6.3.31 | unknown gene | -
rxn05514_c0: calcium transport in/out via proton antiporter | H+ [cytosol_0] + Ca2+ [extracellular_0] -> Ca2+ [cytosol_0] + H+ [extracellular_0] | several | 2.A.19.-.- | unknown gene | -
rxn10145_c0: M-diaminopimelic acid ABC transport | meso-2,6-Diaminopimelate [extracellular_0] + H2O [cytosol_0] + ATP [cytosol_0] -> Phosphate [cytosol_0] + meso-2,6-Diaminopimelate [cytosol_0] + ADP [cytosol_0] + H+ [cytosol_0] | several | 7.4.2.- | unknown gene | -
rxn05306_c0: PHEt6 | L-Phenylalanine [extracellular_0] + H+ [extracellular_0] -> H+ [cytosol_0] + L-Phenylalanine [cytosol_0] | several | 2.A.3.1.- | unknown gene | -
rxn12664_c0: Menaquinone transport | Menaquinone 7 [extracellular_0] -> Menaquinone 7 [cytosol_0] | several | - | unknown gene | -
rxn05221_c0: Na plus Proline L symporter | L-Proline [extracellular_0] + Na+ [extracellular_0] <-> L-Proline [cytosol_0] + Na+ [cytosol_0] | several | - | fig|6666666.1394842.peg.1295 | -
rxn10945_c0: EX_pro_L_e | L-Proline [cytosol_0] <-> L-Proline [extracellular_0] | several | - | fig|6666666.1394842.peg.3297 or fig|6666666.1394842.peg.390 | -
rxn05638_c0: L-proline transport in via proton symport | H+ [extracellular_0] + L-Proline [extracellular_0] <-> H+ [cytosol_0] + L-Proline [cytosol_0] | several | - | fig|6666666.1394842.peg.390 or fig|6666666.1394842.peg.3297 | -
rxn10481_c0: Copper transport via ABC system | H2O [cytosol_0] + ATP [cytosol_0] + Cu2+ [extracellular_0] -> ADP [cytosol_0] + Phosphate [cytosol_0] + Cu2+ [cytosol_0] + H+ [cytosol_0] | several | - | fig|6666666.1394842.peg.3113 or fig|6666666.1394842.peg.502 or fig|6666666.1394842.peg.3203 or fig|6666666.1394842.peg.3202 or fig|6666666.1394842.peg.3147 or fig|6666666.1394842.peg.3179 or fig|6666666.1394842.peg.3149 or fig|6666666.1394842.peg.3112 or fig|6666666.1394842.peg.454 or fig|6666666.1394842.peg.3204 | -
rxn05528_c0: Copper transporting ATPase | H2O [cytosol_0] + ATP [cytosol_0] + Cu2+ [cytosol_0] -> ADP [cytosol_0] + Phosphate [cytosol_0] + Cu2+ [extracellular_0] + H+ [cytosol_0] | several | 3.6.3.-, 3.6.3.4, 3.A.3.-.- | fig|6666666.1394842.peg.454 or fig|6666666.1394842.peg.3112 or fig|6666666.1394842.peg.3204 or fig|6666666.1394842.peg.502 or fig|6666666.1394842.peg.3203 or fig|6666666.1394842.peg.3113 or fig|6666666.1394842.peg.3149 or fig|6666666.1394842.peg.3147 or fig|6666666.1394842.peg.3179 or fig|6666666.1394842.peg.3202 | -
rxn10571_c0: Mg2 plus importing ATPase | H2O [cytosol_0] + ATP [cytosol_0] + Mg [extracellular_0] -> ADP [cytosol_0] + Phosphate [cytosol_0] + H+ [cytosol_0] + Mg [cytosol_0] | several | 3.6.3.2, 7.2.2.m | unknown gene | -
rxn05616_c0: magnesium transport in/out via permease (no H+) | Mg [cytosol_0] <-> Mg [extracellular_0] | several | 1.A.35.-.- | fig|6666666.1394842.peg.88 | -